One subsystem of CAG-269_sp904384245 (ParkinsonLab/Chicken_microbiome), a genome-scale metabolic model of an organism or community that the file does not name: 13 reactions and 2 genes.

reaction | equation | compartment | EC | gene rule | PMID
(3R)-3-Hydroxybutanoyl-[acyl-carrier-protein] hydro-lyase | (R)-3-Hydroxybutanoyl-[acyl-carrier protein] -> H2O + But-2-enoyl-[acyl-carrier protein] | cytosol | 4.2.1.59, 4.2.1.58, 4.2.1.60, 4.2.1.61 | - | -
3-hydroxyacyl-[acyl-carrier-protein] dehydratase (n-C4:0) | (R)-3-Hydroxyacyl-[acyl-carrier protein] <-> H2O + But-2-enoyl-[acyl-carrier protein] | cytosol | 4.2.1.59, 4.2.1.58, 4.2.1.60, 4.2.1.61 | - | -
(3R)-3-Hydroxybutanoyl-[acyl-carrier-protein] hydro-lyase | D-3-Hydroxyhexanoyl-[acp] <-> H2O + (2E)-Hexenoyl-[acp] | cytosol | 2.3.1.85, 2.3.1.86 | k141_244_6061_6792 or k141_342_10596_9121 | -
(3R)-3-Hydroxypalmitoyl-[acyl-carrier-protein] hydro-lyase | R-3-hydroxypalmitoyl-acyl-carrierprotein- <-> H2O + (2E)-Hexadecenoyl-[acp] | cytosol | 2.3.1.85, 2.3.1.86 | k141_244_6061_6792 or k141_342_10596_9121 | -
(3R)-3-Hydroxybutanoyl-[acyl-carrier-protein] hydro-lyase | (R)-3-Hydroxydecanoyl-[acyl-carrier protein] <-> H2O + (2E)-Decenoyl-[acp] | cytosol | 2.3.1.85, 2.3.1.86 | k141_244_6061_6792 or k141_342_10596_9121 | -
(3R)-3-Hydroxybutanoyl-[acyl-carrier-protein] hydro-lyase | (R)-3-Hydroxyoctanoyl-[acyl-carrier protein] -> H2O + (2E)-Octenoyl-[acp] | cytosol | 2.3.1.85, 2.3.1.86 | k141_244_6061_6792 or k141_342_10596_9121 | -
(3R)-3-Hydroxypalmitoyl-[acyl-carrier-protein] hydro-lyase | HMA <-> H2O + (2E)-Tetradecenoyl-[acp] | cytosol | 2.3.1.85, 2.3.1.86 | k141_244_6061_6792 or k141_342_10596_9121 | -
(3R)-3-Hydroxypalmitoyl-[acyl-carrier protein] hydro-lyase | R-3-hydroxypalmitoyl-acyl-carrierprotein- <-> H2O + 2-Hexadecenoyl-[acyl-carrier protein] | cytosol | 4.2.1.59, 4.2.1.58, 4.2.1.60, 4.2.1.61 | - | -
3-hydroxyacyl-[acyl-carrier-protein] dehydratase (n-C12:1) | (R)-3-hydroxy-cis-dodec-5-enoyl-[acyl-carrier protein] -> H2O + trans-3-cis-5-dodecenoyl-[acyl-carrier protein] | cytosol | 4.2.1.59, 4.2.1.58, 4.2.1.60, 4.2.1.61 | - | -
3-hydroxyacyl-[acyl-carrier-protein] dehydratase (n-C14:1) | (R)-3-hydroxy-cis-myristol-7-eoyl-[acyl-carrier protein] -> H2O + trans-3-cis-7-myristoleoyl-[acyl-carrier protein] | cytosol | 4.2.1.59, 4.2.1.58, 4.2.1.60, 4.2.1.61 | - | -
3-hydroxyacyl-[acyl-carrier-protein] dehydratase (n-C16:1) | (R)-3-hydroxy-cis-palm-9-eoyl-[acyl-carrier protein] -> H2O + trans-3-cis-9-palmitoleoyl-[acyl-carrier protein] | cytosol | 4.2.1.59, 4.2.1.58, 4.2.1.60, 4.2.1.61 | - | -
3-hydroxyacyl-[acyl-carrier-protein] dehydratase (n-C18:0) | R-3-Hydroxyoctadecanoyl-acyl-carrierprotein- -> H2O + trans-octadec-2-enoyl-[acyl-carrier protein] | cytosol | 4.2.1.59, 4.2.1.58, 4.2.1.60, 4.2.1.61 | - | -
3-hydroxyacyl-[acyl-carrier-protein] dehydratase (n-C18:1) | (R)-3-hydroxy-cis-vacc-11-enoyl-[acyl-carrier protein] -> H2O + trans-3-cis-11-vacceoyl-[acyl-carrier protein] | cytosol | 4.2.1.59, 4.2.1.58, 4.2.1.60, 4.2.1.61 | - | -

Subsystem: PWY-8427